Transport in Hoylesella timonensis
Subsystem of 386414.5 (emmamglass/ProbioticsAndWomensHealth), a genome-scale metabolic model of Hoylesella timonensis. It holds 44 reactions.
The model file names no subsystems; reactions are grouped by the subsystem or pathway that their identifiers have in BiGG, VMH, KEGG or MetaCyc, so a group may be only a fragment of its pathway.

reaction | equation | compartment | EC | gene rule | PMID
rxn34088_c: JM_Cre_733 | Oxaloacetate [extracellular] + H+ [extracellular] + Citrate [extracellular] ⇌ Citrate [cytosol] + Oxaloacetate [cytosol] + H+ [cytosol] | several | - | - | -
rxn08947_c: manganese transport in via permease (no H+) | Mn2+ [extracellular] ⇌ Mn2+ [cytosol] | several | - | - | -
rxn47074_c: Cotransport of L-cysteine and H+ | 2 L-Cysteine [extracellular] + 2 H+ [extracellular] ⇌ 2 H+ [cytosol] + 2 L-Cysteine [cytosol] | several | - | - | -
rxn32502_c: - | L-Glutamate [extracellular] + L-Proline [extracellular] ⇌ L-Glutamate [cytosol] + L-Proline [cytosol] | several | - | - | -
rxn05145_c: Phosphate-Transporting Atpase | H2O [extracellular] + Phosphate [extracellular] + ATP [cytosol] → ADP [cytosol] + 2 Phosphate [cytosol] + H+ [cytosol] | several | 3.6.3.27, 3.A.1.7.-, 7.3.2.1 | - | -
rxn05166_c: Rxnbwi-115367.Ce | Co2+ [extracellular] + H2O [extracellular] + ATP [cytosol] ⇌ ADP [cytosol] + Phosphate [cytosol] + H+ [cytosol] + Co2+ [cytosol] | several | - | - | -
rxn05676_c: MAN6P transport in/out via proton symport | D-mannose-6-phosphate [extracellular] + H+ [extracellular] ⇌ H+ [cytosol] + D-mannose-6-phosphate [cytosol] | several | - | - | -
rxn08879_c: Mannose-6-phosphate transport via phosphate antiport (periplasm) | 2 Phosphate [extracellular] + D-mannose-6-phosphate [extracellular] ⇌ 2 Phosphate [cytosol] + D-mannose-6-phosphate [cytosol] | several | - | - | -
COG3601_c: Pyridoxine active transporter | Pyridoxol [extracellular] + H2O [cytosol] + ATP [cytosol] → ADP [cytosol] + Phosphate [cytosol] + H+ [cytosol] + Pyridoxol [cytosol] | several | - | - | -
rxn08233_c: Chloride/Proton Antiport | 2 Cl- [extracellular] + H+ [extracellular] ⇌ H+ [cytosol] + 2 Cl- [cytosol] | several | - | - | -
rxn44825_c: Cotransport of L-histidine and H+ | 2 L-Histidine [extracellular] + 2 H+ [extracellular] ⇌ 2 H+ [cytosol] + 2 L-Histidine [cytosol] | several | - | - | -
rxn09019_c: nitrite Reductase (Menaquinole-8, periplasm) | 3 Menaquinol 8 [extracellular] + H+ [extracellular] + Nitrite [extracellular] → 3 Menaquinone 8 [cytosol] + 2 H2O [cytosol] + NH3 [cytosol] | several | - | - | -
rxn30531_c: Trithionate Reductase | Trithionate [extracellular] + Menaquinol 8 [extracellular] ⇌ Sulfite [cytosol] + H2S2O3 [cytosol] + Menaquinone 8 [cytosol] | several | - | - | -
rxn10604_c: sulfate transport exchange via proton symport | H+ [extracellular] + Sulfite [extracellular] ⇌ H+ [cytosol] + Sulfite [cytosol] | several | - | - | -
rxn13752_c: Tetrathionate Reductase | Tetrathionate [extracellular] + methymenaquinol 7 [extracellular] ⇌ 2 H2S2O3 [cytosol] + methylmenaquinone 7 [cytosol] | several | - | - | -
rxn13746_c: Sulfite Reductase (methylmenaquinone) | Sulfite [extracellular] + 3 methymenaquinol 7 [extracellular] ⇌ 3 methylmenaquinone 7 [cytosol] + 3 H2O [cytosol] + H2S [cytosol] | several | - | - | -
rxn05223_c: Biotin ABC transporter | BIOT [extracellular] + H2O [extracellular] + ATP [cytosol] → ADP [cytosol] + Phosphate [cytosol] + H+ [cytosol] + BIOT [cytosol] | several | - | - | -
rxn31584_c: Light_rxn_1 | 2 NADPH [cytosol] + O2 [cytosol] + 14 H+ [cytosol] → 2 H2O [extracellular] + 2 NADP [cytosol] + 12 H+ [extracellular] | several | - | - | -
rxn46214_c: Cotransport of L-leucine and H+ | 2 H+ [extracellular] + 2 L-Leucine [extracellular] ⇌ 2 L-Leucine [cytosol] + 2 H+ [cytosol] | several | - | - | -
rxn05222_c: tryptophan uptake | L-Tryptophan [extracellular] ⇌ L-Tryptophan [cytosol] | several | - | - | -
rxn09339_c: L-tyrosine transport via diffusion (extracellular to periplasm) | L-Tyrosine [extracellular] ⇌ L-Tyrosine [cytosol] | several | - | - | -
rxn40745_c: Cotransport of L-phenylalanine and H+ | 2 L-Phenylalanine [extracellular] + 2 H+ [extracellular] ⇌ 2 L-Phenylalanine [cytosol] + 2 H+ [cytosol] | several | - | - | -
rxn29888_c: Folate Transport (Plasma Membrane) | Folate [extracellular] ⇌ Folate [cytosol] | several | - | - | -
rxn30509_c: Oxaloacetate Decarboxylase (na pump) | 2 Na+ [extracellular] + Oxaloacetate [extracellular] + H+ [extracellular] ⇌ CO2 [cytosol] + Pyruvate [cytosol] + 2 Na+ [cytosol] | several | - | - | -
rxn29082_c: TRANS-RXN-227.cm | Citrulline [extracellular] ⇌ Citrulline [cytosol] | several | - | - | -
rxn05224_c: Riboflavin permease | Riboflavin [extracellular] ⇌ Riboflavin [cytosol] | several | - | - | -
rxn10867_c: Nicotinamide Transport | Nicotinamide [extracellular] ⇌ Nicotinamide [cytosol] | several | - | - | -
rxn05168_c: Nonpolar-Amino-Acid-Transporting Atpase | L-Valine [extracellular] + H2O [extracellular] + ATP [cytosol] → ADP [cytosol] + Phosphate [cytosol] + H+ [cytosol] + L-Valine [cytosol] | several | 3.6.3.22 | - | -
rxn09049_c: Orotate transport via proton symport (2 H) (periplasm) | Orotate [extracellular] + 2 H+ [extracellular] ⇌ 2 H+ [cytosol] + Orotate [cytosol] | several | - | - | -
rxn05177_c: Thiamine Transport Via Abc System | Thiamin [extracellular] + H2O [extracellular] + ATP [cytosol] → ADP [cytosol] + Phosphate [cytosol] + H+ [cytosol] + Thiamin [cytosol] | several | 7.6.2.p | - | -
rxn47471_c: Cotransport of L-methionine and H+ | 2 L-Methionine [extracellular] + 2 H+ [extracellular] ⇌ 2 L-Methionine [cytosol] + 2 H+ [cytosol] | several | - | - | -
rxn08924_c: Mg2+-Importing Atpase | Mg [extracellular] + H2O [extracellular] + ATP [cytosol] → ADP [cytosol] + Phosphate [cytosol] + H+ [cytosol] + Mg [cytosol] | several | 3.6.3.2, 7.2.2.m | - | -
rxn47859_c: Cotransport of L-alanine and H+ | 2 L-Alanine [extracellular] + 2 H+ [extracellular] ⇌ 2 L-Alanine [cytosol] + 2 H+ [cytosol] | several | - | - | -
rxn12545_c: 3-Oxalomalate transport via proton symport | 3-Oxalomalate [extracellular] + 3 H+ [extracellular] ⇌ 3 H+ [cytosol] + 3-Oxalomalate [cytosol] | several | - | - | -
rxn08186_c: calcium (Ca+2) transport via diffusion (extracellular to periplasm) | Ca2+ [extracellular] ⇌ Ca2+ [cytosol] | several | - | - | -
rxn05508_c: Trans-Rxnbwi-115637.Ce.Maizeexp.Asn_Asn | H+ [extracellular] + L-Asparagine [extracellular] ⇌ H+ [cytosol] + L-Asparagine [cytosol] | several | - | - | -
rxn05244_c: Trans-Rxnbwi-115637.Ce.Maizeexp.Ile_Ile | H+ [extracellular] + L-Isoleucine [extracellular] ⇌ H+ [cytosol] + L-Isoleucine [cytosol] | several | - | - | -
rxn42988_c: Cotransport of L-serine and H+ | 2 L-Serine [extracellular] + 2 H+ [extracellular] ⇌ 2 L-Serine [cytosol] + 2 H+ [cytosol] | several | - | - | -
rxn05305_c: L-Lysine Transport Out Via Proton Antiport Reversible | L-Lysine [extracellular] + H+ [extracellular] ⇌ L-Lysine [cytosol] + H+ [cytosol] | several | - | - | -
rxn31182_c: Hexadecanoate (n-C16:0) transport in via uniport | Palmitate [extracellular] ⇌ Palmitate [cytosol] | several | - | - | -
rxn27379_c: sodium independent glutamine/arginine exchange | L-Arginine [extracellular] + L-Glutamine [extracellular] ⇌ L-Arginine [cytosol] + L-Glutamine [cytosol] | several | - | - | -
rxn05300_c: Trans-Rxnbwi-115637.Ce.Maizeexp.Thr_Thr | H+ [extracellular] + L-Threonine [extracellular] ⇌ H+ [cytosol] + L-Threonine [cytosol] | several | - | - | -
rxn42058_c: Cotransport of L-glycine and H+ | 2 Glycine [extracellular] + 2 H+ [extracellular] ⇌ 2 Glycine [cytosol] + 2 H+ [cytosol] | several | - | - | -
rxn08169_c: Aspartate transport via proton symport (2 H) (periplasm) | L-Aspartate [extracellular] + 2 H+ [extracellular] ⇌ L-Aspartate [cytosol] + 2 H+ [cytosol] | several | - | - | -